A KEGG organism pathway
Organism: Citrobacter sp. FDAARGOS_156 (Prokaryotes > Bacteria > Enterobacteria > Citrobacter)
The steps and any description are KEGG's general ones. This genome's genes are matched to them by orthology.

## Reactions
- Geraniol => Geranial. Geraniol + NADP+ <=> Geranial + NADPH + H+ (R03581, EC 1.1.1.183). Catalysed by alcohol/geraniol dehydrogenase (NADP+): AL515_04280.
- 7-Methyl-3-oxo-6-octenoyl-CoA => 5-Methylhex-4-enoyl-CoA. 7-Methyl-3-oxo-6-octenoyl-CoA + CoA <=> 5-Methylhex-4-enoyl-CoA + Acetyl-CoA (R08091, EC 2.3.1.16). Catalysed by acetyl-CoA acyltransferase: fadA (AL515_01875), fadI (AL515_16135).
- (2E)-5-Methylhexa-2,4-dienoyl-CoA => 3-Hydroxy-5-methylhex-4-enoyl-CoA. (2E)-5-Methylhexa-2,4-dienoyl-CoA + H2O <=> 3-Hydroxy-5-methylhex-4-enoyl-CoA (R08093, EC 4.2.1.17). Catalysed by 3-hydroxyacyl-CoA dehydrogenase / enoyl-CoA hydratase / 3-hydroxybutyryl-CoA epimerase: fadJ (AL515_16130); 3-hydroxyacyl-CoA dehydrogenase / enoyl-CoA hydratase / 3-hydroxybutyryl-CoA epimerase / enoyl-CoA isomerase: fadB (AL515_01880).
- 3-Hydroxy-5-methylhex-4-enoyl-CoA => 5-Methyl-3-oxo-4-hexenoyl-CoA. 3-Hydroxy-5-methylhex-4-enoyl-CoA + NAD+ <=> 5-Methyl-3-oxo-4-hexenoyl-CoA + NADH + H+ (R08094, EC 1.1.1.35). Catalysed by 3-hydroxyacyl-CoA dehydrogenase / enoyl-CoA hydratase / 3-hydroxybutyryl-CoA epimerase: fadJ; 3-hydroxyacyl-CoA dehydrogenase / enoyl-CoA hydratase / 3-hydroxybutyryl-CoA epimerase / enoyl-CoA isomerase: fadB.
- 5-Methyl-3-oxo-4-hexenoyl-CoA => 3-Methylcrotonyl-CoA. 5-Methyl-3-oxo-4-hexenoyl-CoA + CoA <=> 3-Methylcrotonyl-CoA + Acetyl-CoA (R08095, EC 2.3.1.16). Catalysed by acetyl-CoA acyltransferase: fadA, fadI.
- cis-2-Methyl-5-isopropylhexa-2,5-dienoyl-CoA => 3-Hydroxy-2,6-dimethyl-5-methylene-heptanoyl-CoA. cis-2-Methyl-5-isopropylhexa-2,5-dienoyl-CoA + H2O <=> 3-Hydroxy-2,6-dimethyl-5-methylene-heptanoyl-CoA (R06411, EC 4.2.1.17). Catalysed by 3-hydroxyacyl-CoA dehydrogenase / enoyl-CoA hydratase / 3-hydroxybutyryl-CoA epimerase: fadJ; 3-hydroxyacyl-CoA dehydrogenase / enoyl-CoA hydratase / 3-hydroxybutyryl-CoA epimerase / enoyl-CoA isomerase: fadB.
- trans-2-Methyl-5-isopropylhexa-2,5-dienoyl-CoA => 3-Hydroxy-2,6-dimethyl-5-methylene-heptanoyl-CoA. trans-2-Methyl-5-isopropylhexa-2,5-dienoyl-CoA + H2O <=> 3-Hydroxy-2,6-dimethyl-5-methylene-heptanoyl-CoA (R06412, EC 4.2.1.17). Catalysed by 3-hydroxyacyl-CoA dehydrogenase / enoyl-CoA hydratase / 3-hydroxybutyryl-CoA epimerase: fadJ; 3-hydroxyacyl-CoA dehydrogenase / enoyl-CoA hydratase / 3-hydroxybutyryl-CoA epimerase / enoyl-CoA isomerase: fadB.
- Nerol => cis-Citral. Nerol + NADP+ <=> cis-Citral + NADPH + H+ (R08083, EC 1.1.1.183). Catalysed by alcohol/geraniol dehydrogenase (NADP+): AL515_04280.

This pathway is Pinene, camphor and geraniol degradation - Citrobacter sp. FDAARGOS_156.
KEGG pathway cif00907
Class: Metabolism > Metabolism of terpenoids and polyketides
